One subsystem of SRR22360817_bin.27 (ParkinsonLab/Chicken_microbiome), a genome-scale metabolic model of an organism or community that the file does not name: 7 reactions and 2 genes.

1. 1,4-alpha-D-Glucan:orthophosphate alpha-D-glucosyltransferase, EC 2.4.1.1
   Phosphate + Starch → Glucose-1-phosphate + Amylose  (cytosol)
   Genes: k141_25639_3399_5789

2. glycogen phosphorylase, EC 2.4.1.1
   Phosphate + branching glycogen ⇌ Glucose-1-phosphate + glycogen(n-1)branch  (cytosol)
   Genes: k141_25639_3399_5789

3. Amylomaltase (maltotriose), EC 2.4.1.25, 2.4.1.3
   Maltose + Amylotriose ⇌ D-Glucose + Maltotetraose  (cytosol)
   Genes: k141_212465_4135_5625
   MetaNetX MNXR95800

4. Amylomaltase (maltotetraose), EC 2.4.1.25, 2.4.1.3
   Maltose + Maltotetraose ⇌ D-Glucose + Maltopentaose  (cytosol)
   Genes: k141_212465_4135_5625
   MetaNetX MNXR95801

5. Amylomaltase (maltopentaose), EC 2.4.1.25, 2.4.1.3
   Maltose + Maltopentaose ⇌ D-Glucose + Maltohexaose  (cytosol)
   Genes: k141_212465_4135_5625
   MetaNetX MNXR95802

6. Amylomaltase (maltohexaose), EC 2.4.1.25, 2.4.1.3
   Maltose + Maltohexaose ⇌ D-Glucose + Maltoheptaose  (cytosol)
   Genes: k141_212465_4135_5625
   MetaNetX MNXR95803

7. R06185, EC 2.4.1.1
   Phosphate + Dextrin → Glucose-1-phosphate + Amylose  (cytosol)
   Genes: k141_25639_3399_5789

Genes: k141_25639_3399_5789, k141_212465_4135_5625

Subsystem: glycogen degradation II